A KEGG organism pathway
Organism: Stenotrophomonas sp. ASS1 (Prokaryotes > Bacteria > other Gammaproteobacteria > Stenotrophomonas)
Genes are placed on KEGG's reference pathway by orthology. The organism may not use every step.

Reaction sequence 1 (genes listed for only part of it)
1) D-Erythrose 4-phosphate <=> 4-Phospho-D-erythronate. Reaction R01825. No gene is listed for this step.
2) 4-Phospho-D-erythronate <=> 2-Oxo-3-hydroxy-4-phosphobutanoate. Reaction R04210. No gene is listed for this step.
3) 2-Oxo-3-hydroxy-4-phosphobutanoate <=> O-Phospho-4-hydroxy-L-threonine. O-Phospho-4-hydroxy-L-threonine + 2-Oxoglutarate <=> 2-Oxo-3-hydroxy-4-phosphobutanoate + L-Glutamate (R05085, EC 2.6.1.52). Catalysed by phosphoserine aminotransferase: MG068_13150.
4) O-Phospho-4-hydroxy-L-threonine => 2-Amino-3-oxo-4-phosphonooxybutyrate. O-Phospho-4-hydroxy-L-threonine + NAD+ <=> 2-Amino-3-oxo-4-phosphonooxybutyrate + NADH + H+ (R05681, EC 1.1.1.262). Catalysed by 4-hydroxythreonine-4-phosphate dehydrogenase: pdxA (MG068_03355).
5) 2-Amino-3-oxo-4-phosphonooxybutyrate => 3-Amino-2-oxopropyl phosphate. 2-Amino-3-oxo-4-phosphonooxybutyrate <=> 3-Amino-2-oxopropyl phosphate + CO2 (R07406, EC 1.1.1.262). Catalysed by 4-hydroxythreonine-4-phosphate dehydrogenase: pdxA.
6) 3-Amino-2-oxopropyl phosphate => Pyridoxine phosphate. 3-Amino-2-oxopropyl phosphate + 1-Deoxy-D-xylulose 5-phosphate <=> Pyridoxine phosphate + Orthophosphate + 2 H2O (R05838, EC 2.6.99.2). Catalysed by pyridoxine 5-phosphate synthase: MG068_00070.
7) Pyridoxine phosphate => Pyridoxal phosphate. Pyridoxine phosphate + Oxygen <=> Hydrogen peroxide + Pyridoxal phosphate (R00278, EC 1.4.3.5). Catalysed by pyridoxamine 5'-phosphate oxidase: pdxH (MG068_15650).

Further reactions
- O-Phospho-4-hydroxy-L-threonine => 4-Hydroxy-L-threonine. O-Phospho-4-hydroxy-L-threonine + H2O <=> 4-Hydroxy-L-threonine + Orthophosphate (R05086, EC 4.2.3.1). Catalysed by threonine synthase: MG068_09370.
- Pyridoxal => Pyridoxal phosphate. ATP + Pyridoxal <=> ADP + Pyridoxal phosphate (R00174, EC 2.7.1.35). Catalysed by pyridoxine kinase: MG068_08580.
- Pyridoxine <=> Pyridoxal. Pyridoxine + Oxygen <=> Pyridoxal + Hydrogen peroxide (R01711, EC 1.4.3.5). Catalysed by pyridoxamine 5'-phosphate oxidase: pdxH.
- Pyridoxine => Pyridoxine phosphate. ATP + Pyridoxine <=> ADP + Pyridoxine phosphate (R01909, EC 2.7.1.35). Catalysed by pyridoxine kinase: MG068_08580.
- Pyridoxamine phosphate => Pyridoxal phosphate. Pyridoxamine phosphate + H2O + Oxygen <=> Pyridoxal phosphate + Ammonia + Hydrogen peroxide (R00277, EC 1.4.3.5). Catalysed by pyridoxamine 5'-phosphate oxidase: pdxH.
- Pyridoxamine <=> Pyridoxal. Pyridoxamine + H2O + Oxygen <=> Pyridoxal + Ammonia + Hydrogen peroxide (R01710, EC 1.4.3.5). Catalysed by pyridoxamine 5'-phosphate oxidase: pdxH.
- Pyridoxamine => Pyridoxamine phosphate. ATP + Pyridoxamine <=> ADP + Pyridoxamine phosphate (R02493, EC 2.7.1.35). Catalysed by pyridoxine kinase: MG068_08580.

Name of this pathway: Vitamin B6 metabolism - Stenotrophomonas sp. ASS1
KEGG pathway stes00750
Class: Metabolism > Metabolism of cofactors and vitamins
